Exchange and demand reactions in Intestinimonas butyriciproducens
Subsystem of communityA_1297617_3_modelXA_1313290_3_model (LuisSoares/MMinte), a genome-scale metabolic model of Intestinimonas butyriciproducens. It holds 113 reactions.

Boundary reactions, compartment u, both ways: Cys-Gly; H+; Cbl; Folate; Ca2+; L-alanylglycine; Phosphate; Acetoacetate; Sulfate; L-Methionine; Ala-Leu; GLUM; ala-L-asp-L; L-Threonine; L-Tryptophan; L-Leucine; Maltose; L-Histidine; Salicin; chromate; gly-pro-L; N-Acetyl-D-glucosamine; NH3; D-Glucose; Dulcose; D-Fructose; Uracil; Gly-Gln; L-Valine; Mg; L-Lysine; TRHL; (R)-3-Hydroxybutanoate; Cd2+; H2S; Fumarate; L-Methionine S-oxide; PAN; Riboflavin; D-Mannitol; L-Proline; BET; ARSENOBETAINE; gly-glu-L; D-Mannose; L-methionine R-oxide; ala-L-Thr-L; Cl-; L-Tyrosine; Na+; 5-Methylthio-D-ribose; L-Phenylalanine; glycogen(n-1); gly-asn-L; K+; Ornithine; Succinate; Amylotriose; XAN; HYXN; gly-asp-L; Nitrite; D-Methionine; Vitamin B12; CO2; Ursin; Fe2+; L-Lactate; Thyminose; Butyro-betaine; Co2+; Ala-Gln; crotonobetaine; L-Arabinose; Heme; Zn2+; D-Ribose; Gly-Cys; Gly-Met; ala-L-glu-L; L-Isoleucine; Thiamine phosphate; L-Glutamate; Gly-Leu; Gly-Phe; BIOT; Butyrate; O2; Pb; H2O; 4-5-dihydroxy-2-3-pentanedione; Mn2+; Gly-Tyr; Galactose; Aminoethanol; met-L-ala-L; Maltohexaose; L-Arginine; Hg2+; Sucrose; Sorbitol; Biomass; L-Glutamine; Cu2+; Ferrichrome; Formate; Vitamin B12r; Ala-His; Glycerol-3-phosphate; PPi; Niacin; fe3; CELB.